A KEGG organism pathway
Organism: Pseudomonas aeruginosa B136-33 (Prokaryotes > Bacteria > other Gammaproteobacteria > Pseudomonas)
Genes are placed on KEGG's reference pathway by orthology. The organism may not use every step.

Reaction sequence 1:
Step 1: D-Fructose 6-phosphate <=> D-Mannose 6-phosphate. D-Mannose 6-phosphate <=> D-Fructose 6-phosphate (R00772, EC 5.3.1.8). Catalysed by mannose-1-phosphate guanylyltransferase / mannose-6-phosphate isomerase: G655_07045, G655_13885, G655_28675.
Step 2: D-Mannose 6-phosphate <=> D-Mannose 1-phosphate (R01818, EC 5.4.2.8). Catalysed by phosphomannomutase / phosphoglucomutase: G655_28010.
Step 3: D-Mannose 1-phosphate => GDP-mannose. GTP + D-Mannose 1-phosphate <=> Diphosphate + GDP-mannose (R00885, EC 2.7.7.13). Catalysed by mannose-1-phosphate guanylyltransferase / mannose-6-phosphate isomerase: G655_07045, G655_13885, G655_28675.

Reaction sequence 2:
Step 1: GDP-mannose => GDP-4-dehydro-6-deoxy-D-mannose. GDP-mannose <=> GDP-4-dehydro-6-deoxy-D-mannose + H2O (R00888, EC 4.2.1.47). Catalysed by GDPmannose 4,6-dehydratase: G655_28680.
Step 2: GDP-4-dehydro-6-deoxy-D-mannose <=> GDP-6-deoxy-D-mannose. GDP-6-deoxy-D-mannose + NAD+ <=> GDP-4-dehydro-6-deoxy-D-mannose + NADH + H+ (R03397, EC 1.1.1.281). Catalysed by GDP-4-dehydro-6-deoxy-D-mannose reductase: G655_28685. Alternatively: GDP-6-deoxy-D-mannose + NADP+ <=> GDP-4-dehydro-6-deoxy-D-mannose + NADPH + H+ (R03399, EC 1.1.1.281). Catalysed by GDP-4-dehydro-6-deoxy-D-mannose reductase: G655_28685.

Further reactions:
D-Fructose => D-Fructose 6-phosphate. ATP + D-Fructose <=> ADP + D-Fructose 6-phosphate (R00760, EC 2.7.1.4). Catalysed by fructokinase: G655_13330.
D-Fructose 1,6-bisphosphate => D-Fructose 6-phosphate. D-Fructose 1,6-bisphosphate + H2O <=> D-Fructose 6-phosphate + Orthophosphate (R00762, EC 3.1.3.11). Catalysed by fructose-1,6-bisphosphatase I: G655_26900.
D-Fructose 1,6-bisphosphate <=> D-Glyceraldehyde 3-phosphate. D-Fructose 1,6-bisphosphate <=> Glycerone phosphate + D-Glyceraldehyde 3-phosphate (R01068, EC 4.1.2.13). Catalysed by fructose-bisphosphate aldolase, class II: G655_02810.
D-Glyceraldehyde 3-phosphate <=> Glycerone phosphate (R01015, EC 5.3.1.1). Catalysed by triosephosphate isomerase (TIM): tpiA (G655_25020).
D-Fructose 1-phosphate <=> Glycerone phosphate + D-Glyceraldehyde (R02568, EC 4.1.2.13). Catalysed by fructose-bisphosphate aldolase, class II: G655_02810.
D-Fructose 1-phosphate => D-Fructose 1,6-bisphosphate. ATP + D-Fructose 1-phosphate <=> ADP + D-Fructose 1,6-bisphosphate (R13203, EC 2.7.1.56). Catalysed by 1-phosphofructokinase: G655_06995.
D-Fructose => D-Fructose 1-phosphate. Protein N(pi)-phospho-L-histidine + D-Fructose <=> Protein histidine + D-Fructose 1-phosphate (R03232, EC 2.7.1.202). Catalysed by fructose PTS system EIIBC or EIIC component: G655_07000.
GDP-mannose => GDP-D-mannuronate. GDP-mannose + H2O + 2 NAD+ <=> GDP-D-mannuronate + 2 NADH + 2 H+ (R00880, EC 1.1.1.132). Catalysed by GDP-mannose 6-dehydrogenase: G655_07100.
GDP-D-mannuronate => (beta-D-Mannuronate)n. GDP-D-mannuronate + (beta-D-Mannuronate)n <=> (beta-D-Mannuronate)n + GDP (R08692, EC 2.4.1.33). Catalysed by mannuronan synthase: G655_07095; mannuronan synthase: G655_07090.
(beta-D-Mannuronate)n <=> (Alginate)n (R08693, EC 5.1.3.37). Catalysed by mannuronan 5-epimerase: G655_07075.
(Alginate)n <=> Oligouronide with 4-deoxy-alpha-L-erythro-hex-4-enopyranuronosyl group (R03706, EC 4.2.2.3). Catalysed by poly(beta-D-mannuronate) lyase: algL (G655_07065).
L-Fuculose 1-phosphate => (S)-Lactaldehyde + Glycerone phosphate. L-Fuculose 1-phosphate <=> Glycerone phosphate + (S)-Lactaldehyde (R02262, EC 4.1.2.17). Catalysed by L-fuculose-phosphate aldolase: G655_01105.
Mannitol <=> D-Fructose. Mannitol + NAD+ <=> D-Fructose + NADH + H+ (R00868, EC 1.1.1.67). Catalysed by mannitol 2-dehydrogenase: G655_13340.

This pathway is Fructose and mannose metabolism - Pseudomonas aeruginosa B136-33.
KEGG pathway psg00051
Class: Metabolism > Carbohydrate metabolism

Modules complete in this genome:
GDP-Man biosynthesis, Fru-6P => GDP-Man (M01000)
GDP-D-Rha biosynthesis, GDP-Man => GDP-D-Rha (M01018)
